Agrobacterium_tumefaciens_str._C58_SEED_model (yw595/SEED): Pentose phosphate pathway
Organism: Agrobacterium fabrum str. C58
19 reactions and 29 genes.
The model file names no subsystems; reactions are grouped by the subsystem or pathway that their identifiers have in BiGG, VMH, KEGG or MetaCyc, so a group may be only a fragment of its pathway.

1. 2-Deoxy-D-ribose 1-phosphate 1,5-phosphomutase (rxn01986), EC 5.4.2.7
   deoxyribose-1-phosphate <-> deoxyribose-5-phosphate  (cytosol)
   Genes: peg.128

2. 2-Deoxy-D-ribose-5-phosphate acetaldehyde-lyase (rxn00784), EC 4.1.2.4
   deoxyribose-5-phosphate <-> Acetaldehyde + Glyceraldehyde3-phosphate  (cytosol)
   Genes: (peg.4654) or (peg.123)

3. Sedoheptulose-7-phosphate:D-glyceraldehyde-3-phosphate (rxn01200), EC 2.2.1.1
   Glyceraldehyde3-phosphate + Sedoheptulose7-phosphate <-> ribose-5-phosphate + D-Xylulose5-phosphate  (cytosol)
   Genes: (peg.1913 and peg.1914) or (peg.3568)

4. ATP:D-ribose-5-phosphate pyrophosphotransferase (rxn00770), EC 2.7.6.1
   ATP + ribose-5-phosphate <-> AMP + PRPP  (cytosol)
   Genes: peg.2227

5. D-Ribose-5-phosphate ketol-isomerase (rxn00777), EC 5.3.1.6
   ribose-5-phosphate <-> D-Ribulose5-phosphate  (cytosol)
   Genes: peg.1631

6. D-Ribulose-5-phosphate 3-epimerase (rxn01116), EC 5.1.3.1
   D-Ribulose5-phosphate <-> D-Xylulose5-phosphate  (cytosol)
   Genes: peg.1852

7. ATP:D-ribose 5-phosphotransferase (rxn00772), EC 2.7.1.15
   ATP + D-Ribose <-> ADP + ribose-5-phosphate  (cytosol)
   Genes: (peg.4454) or (peg.2909) or (peg.355) or (peg.4653) or (peg.2520)

8. D-Ribose 1,5-phosphomutase (rxn00778), EC 5.4.2.7
   Ribose 1-phosphate <-> ribose-5-phosphate  (cytosol)
   Genes: peg.128

9. Sedoheptulose-7-phosphate:D-glyceraldehyde-3-phosphate (rxn01333), EC 2.2.1.2
   Glyceraldehyde3-phosphate + Sedoheptulose7-phosphate <-> D-fructose-6-phosphate + D-Erythrose4-phosphate  (cytosol)
   Genes: peg.4271

10. 2-dehydro-3-deoxy-D-gluconate-6-phosphate (rxn03884), EC 4.1.2.-, 4.1.2.14
   2-Keto-3-deoxy-6-phosphogluconate <-> Pyruvate + Glyceraldehyde3-phosphate  (cytosol)
   Genes: peg.4302

11. Deoxyribokinase (rxn01987), EC 2.7.1.15
   ADP + deoxyribose-5-phosphate <-> ATP + Thyminose  (cytosol)
   Genes: (peg.4454) or (peg.2909) or (peg.355) or (peg.4653) or (peg.2520)

12. beta-D-Glucose-6-phosphate:NADP+ 1-oxoreductase (rxn01975), EC 1.1.1.49
   NADP + beta-D-Glucose 6-phosphate <-> NADPH + H+ + 6-phospho-D-glucono-1-5-lactone  (cytosol)
   Genes: (peg.597) or (peg.4642)

13. 6-Phospho-D-glucono-1,5-lactone lactonohydrolase (rxn01476), EC 3.1.1.31
   H2O + 6-phospho-D-glucono-1-5-lactone <-> H+ + 6-Phospho-D-gluconate  (cytosol)
   Genes: peg.596

14. 6-Phospho-D-gluconate hydro-lyase (rxn01477), EC 4.2.1.12
   6-Phospho-D-gluconate -> H2O + 2-Keto-3-deoxy-6-phosphogluconate  (cytosol)
   Genes: peg.595

15. ATP:2-dehydro-3-deoxy-D-gluconate 6-phosphotransferase (rxn01123), EC 2.7.1.178, 2.7.1.45
   ATP + 2-keto-3-deoxygluconate <-> ADP + 2-Keto-3-deoxy-6-phosphogluconate  (cytosol)
   Genes: peg.2308

16. 6-Phospho-D-gluconate:NADP+ 2-oxidoreductase (decarboxylating) (rxn01115), EC 1.1.1.351, 1.1.1.44
   NADP + 6-Phospho-D-gluconate -> NADPH + CO2 + D-Ribulose5-phosphate  (cytosol)
   Genes: (peg.1552) or (peg.4641)

17. ATP:D-Gluconate 6-phosphotransferase (rxn01275), EC 2.7.1.12
   ATP + GLCN <-> ADP + 6-Phospho-D-gluconate  (cytosol)
   Genes: (peg.3781) or (peg.185)

18. D-Glucono-1,5-lactone lactonohydrolase (rxn01107), EC 3.1.1.17
   H2O + Gluconolactone <-> H+ + GLCN  (cytosol)
   Genes: peg.3847

19. D-gluconate hydro-lyase (rxn01121), EC 4.2.1.39
   GLCN -> H2O + 2-keto-3-deoxygluconate  (cytosol)
   Genes: (peg.1429) or (peg.4003) or (peg.261)

Genes: peg.1429, peg.4003, peg.261, peg.1913, peg.1914, peg.3568, peg.2227, peg.4271, peg.1852, peg.1631, peg.128, peg.4654, peg.123, peg.597, peg.4642, peg.595, peg.4454, peg.2909, peg.355, peg.4653, peg.2520, peg.1552, peg.4641, peg.3781, peg.185, peg.4302, peg.3847, peg.596, peg.2308